A KEGG organism pathway
Organism: Polynucleobacter sp. KF022 (Prokaryotes > Bacteria > Betaproteobacteria > Polynucleobacter)
Genes are placed on KEGG's reference pathway by orthology. The organism may not use every step.
Only part of this genome's gene assignments is listed here. (part 5 of 5)

Other genes on the map:
atpE (PKF022_00180): F-type H+-transporting ATPase subunit c [K02110]
atpA (PKF022_00210): F-type H+/Na+-transporting ATPase subunit alpha [K02111; EC 7.1.2.2, 7.2.2.1]
atpD (PKF022_00230): F-type H+/Na+-transporting ATPase subunit beta [K02112; EC 7.1.2.2, 7.2.2.1]
atpH (PKF022_00200): F-type H+-transporting ATPase subunit delta [K02113]
atpC (PKF022_00240): F-type H+-transporting ATPase subunit epsilon [K02114]
atpG (PKF022_00220): F-type H+-transporting ATPase subunit gamma [K02115]
coxA (PKF022_17390): cytochrome c oxidase subunit I [K02274; EC 7.1.1.9]
coxC (PKF022_17360): cytochrome c oxidase subunit III [K02276; EC 7.1.1.9]
waaF (PKF022_16290): lipopolysaccharide heptosyltransferase II [K02843; EC 2.4.99.24]
ftsI (PKF022_01630): cell division protein FtsI (penicillin-binding protein 3) [K03587; EC 3.4.16.4]
mtgA (PKF022_02240): peptidoglycan glycosyltransferase [K03814; EC 2.4.99.28]
mrdA (PKF022_18230): penicillin-binding protein 2 [K05515; EC 3.4.16.4]
PKF022_00340: cytochrome c [K08738]

Name of this pathway: Metabolic pathways - Polynucleobacter sp. KF022
KEGG pathway polk01100

Modules complete in this genome:
Valine/isoleucine biosynthesis, pyruvate => valine / 2-oxobutanoate => isoleucine (M00019)
Shikimate pathway, phosphoenolpyruvate + erythrose-4P => chorismate (M00022)
Tryptophan biosynthesis, chorismate => tryptophan (M00023)
Phenylalanine biosynthesis, chorismate => phenylpyruvate => phenylalanine (M00024)
Tyrosine biosynthesis, chorismate => HPP => tyrosine (M00025)
Tetrahydrofolate biosynthesis, GTP => THF (M00126)
Histidine biosynthesis, PRPP => histidine (M00026)
Ornithine biosynthesis, glutamate => ornithine (M00028)
De novo purine biosynthesis, PRPP + glutamine => IMP (M00048)
Adenine ribonucleotide biosynthesis, IMP => ADP,ATP (M00049)
Pyrimidine ribonucleotide biosynthesis, UMP => UDP/UTP,CDP/CTP (M00052)
Cytochrome c oxidase, cbb3-type (M00156)
Deoxyribonucleotide biosynthesis, ADP/GDP/CDP/UDP => dATP/dGTP/dCTP/dUTP (M00053)
beta-Oxidation, acyl-CoA synthesis (M00086)
CMP-KDO biosynthesis, ribulose-5P => CMP-KDO (M00063)
ADP-LDmanHep biosynthesis, sedoheptulose-7P => ADP-LDmanHep (M00064)
NADH:quinone oxidoreductase, prokaryotes (M00144)
Succinate dehydrogenase, prokaryotes (M00149)
Citrate cycle, first carbon oxidation, oxaloacetate => 2-oxoglutarate (M00010)
Citrate cycle, second carbon oxidation, 2-oxoglutarate => oxaloacetate (M00011)
Glyoxylate cycle (M00012)
Glycolysis, core module involving three-carbon compounds (M00002)
Gluconeogenesis, oxaloacetate => fructose-6P (M00003)
PRPP biosynthesis, ribose-5P => PRPP (M00005)
NAD biosynthesis, aspartate => quinolinate => NAD (M00115)
Glutathione biosynthesis, glutamate => glutathione (M00118)
Pentose phosphate pathway, non-oxidative phase, fructose-6P => ribose-5P (M00007)
Proline biosynthesis, glutamate => proline (M00015)
Lysine biosynthesis, succinyl-DAP pathway, aspartate => lysine (M00016)
Coenzyme A biosynthesis, pantothenate => CoA (M00120)
Heme biosynthesis, plants and bacteria, glutamate => heme (M00121)
Biotin biosynthesis, pimeloyl-ACP/CoA => biotin (M00123)
Cytochrome bc1 complex respiratory unit (M00151)
Cytochrome c oxidase, prokaryotes (M00155)
Sulfur oxidation, SOX system, thiosulfate => sulfate (M00595)
Isoleucine biosynthesis, threonine => 2-oxobutanoate => isoleucine (M00570)
F-type ATPase, prokaryotes and chloroplasts (M00157)
Leucine biosynthesis, 2-oxoisovalerate => 2-oxoisocaproate (M00432)
Fatty acid biosynthesis, elongation (M00083)
CAM (Crassulacean acid metabolism), dark (M00168)
Pyruvate oxidation, pyruvate => acetyl-CoA (M00307)
Phosphatidylethanolamine (PE) biosynthesis, PA => PS => PE (M00093)
Arginine biosynthesis, ornithine => arginine (M00844)
dTDP-L-Rha biosynthesis, Glc-1P => dTDP-L-Rha (M00793)
Lipoic acid biosynthesis, plants and bacteria, octanoyl-ACP => dihydrolipoyl-E2/H (M00881)
Pyrimidine deoxyribonucleotide biosynthesis, UDP => dTTP (M00938)
UDP-GlcNAc biosynthesis, prokaryotes, Fru-6P => UDP-GlcNAc (M00909)
UDP-MurNAc biosynthesis, Fru-6P => UDP-MurNAc (M00995)
GDP-L-Fuc biosynthesis, GDP-Man => GDP-L-Fuc (M01016)
PreQ1 biosynthesis, GTP => 7-Aminomethyl-7-deazaguanine (M00988)
UDP-MurNAc biosynthesis, anhMurNAc => UDP-MurNAc (M00996)
GDP-Man biosynthesis, Fru-6P => GDP-Man (M01000)
